One subsystem of KBase model GCF_000833025.1, a genome-scale metabolic model of Myroides profundi: 6 reactions and 5 genes.
The model file names no subsystems; reactions are grouped by the subsystem or pathway that their identifiers have in BiGG, VMH, KEGG or MetaCyc, so a group may be only a fragment of its pathway.

1. ATP:4-amino-5-hydroxymethyl-2-methylpyrimidine 5-phosphotransferase, EC 2.7.1.49
   ATP + Toxopyrimidine <-> ADP + H+ + 4-Amino-5-phosphomethyl-2-methylpyrimidine  (cytosol)
   Genes: MPR_RS16670

2. ATP:4-amino-2-methyl-5-phosphomethylpyrimidine phosphotransferase, EC 2.7.4.7
   ATP + H+ + 4-Amino-5-phosphomethyl-2-methylpyrimidine <-> ADP + 4-Amino-2-methyl-5-diphosphomethylpyrimidine  (cytosol)
   Genes: MPR_RS16670

3. 2-methyl-4-amino-5-hydroxymethylpyrimidine-diphosphate:4-methyl-5-(2-phosphoethyl)-thiazole 2-methyl-4-aminopyridine-5-methenyltransferase, EC 2.5.1.3
   4-Methyl-5--2-phosphoethyl-thiazole + 4-Amino-2-methyl-5-diphosphomethylpyrimidine <-> PPi + Thiamine phosphate  (cytosol)
   Genes: MPR_RS16675

4. ATP:thiamin-phosphate phosphotransferase, EC 2.7.4.16
   ATP + H+ + Thiamine phosphate <-> ADP + TPP  (cytosol)
   Genes: MPR_RS17170

5. ATP:thiamine diphosphotransferase, EC 2.7.6.2
   ATP + Thiamin <-> AMP + TPP + H+  (cytosol)
   Genes: MPR_RS09000

6. 1-Deoxy-D-xylulose-5-phosphate pyruvate-lyase (carboxylating), EC 2.2.1.7
   Pyruvate + H+ + Glyceraldehyde3-phosphate -> CO2 + 1-deoxy-D-xylulose5-phosphate  (cytosol)
   Genes: MPR_RS02475

Genes: MPR_RS16675, MPR_RS16670, MPR_RS09000, MPR_RS02475, MPR_RS17170

Subsystem: Thiamine metabolism